output_orthofinder_from_LF82 (PaulineGHG/aucomana): glycerol degradation to butanol
Organism: an organism or community that the file does not name
6 reactions and 8 genes.

1. enolase (2PGADEHYDRAT-RXN)
   2-phospho-D-glycerate ⇌ H2O + phosphoenolpyruvate  (cytosol)
   Genes: ECIAI1_2887

2. Pyruvate kinase II (PEPDEPHOS-RXN)
   H+ + phosphoenolpyruvate + ADP → pyruvate + ATP  (cytosol)
   Genes: (ECIAI1_1927) or (ECIAI1_1728)

3. phosphoglycerate mutase gpmB (3PGAREARR-RXN)
   2-phospho-D-glycerate ⇌ 3-phospho-D-glycerate  (cytosol)
   Genes: ECIAI1_4620

4. Phosphoglycerate kinase (PHOSGLYPHOS-RXN)
   3-phospho-D-glycerate + ATP ⇌ 3-phospho-D-glyceroyl phosphate + ADP  (cytosol)
   Genes: ECIAI1_3046

5. glyceraldehyde-3-phosphate dehydrogenase c (GAPOXNPHOSPHN-RXN)
   D-glyceraldehyde 3-phosphate + phosphate + NAD+ ⇌ H+ + 3-phospho-D-glyceroyl phosphate + NADH  (cytosol)
   Genes: (ECIAI1_1411) or (ECIAI1_1843)

6. Triosephosphate isomerase (TRIOSEPISOMERIZATION-RXN)
   D-glyceraldehyde 3-phosphate ⇌ glycerone phosphate  (cytosol)
   Genes: ECIAI1_4124